AGORA2 Staphylococcus aureus M1373: Purine catabolism
Organism: Staphylococcus aureus M1373
10 reactions and 9 genes.

1. 5aizc decarboxylase (5AIZCDC), EC 4.1.1.21
   5-amino-1-(5-phospho-D-ribosyl)imidazole-4-carboxylate + H+ => 5-amino-1-(5-phospho-D-ribosyl)imidazole + CO2  (cytosol)
   Genes: (U91_RS11585 and U91_RS11590) or U91_RS11590 or U91_RS11585
   MetaNetX MNXR81638

2. adenosine hydrolase (ADNUC), EC 3.2.2.8
   Adenosine + H2O => Adenine + D-ribose  (cytosol)
   Genes: U91_RS07685
   MetaNetX MNXR68287

3. Purine-Nucleoside Phosphorylase (Deoxyadenosine) (PUNP2), EC 2.4.2.1
   2-deoxyadenosine + phosphate <=> 2-Deoxy-D-ribose 1-phosphate + Adenine  (cytosol)
   Genes: U91_RS17335 or U91_RS07160
   Rhea 27745; KEGG R02557; MetaNetX MNXR103344

4. Purine-Nucleoside Phosphorylase (Deoxyguanosine) (PUNP4), EC 2.4.2.1, 2.4.2.4
   Deoxyguanosine + phosphate <=> 2-Deoxy-D-ribose 1-phosphate + Guanine  (cytosol)
   Genes: U91_RS07160 or U91_RS17335
   Rhea 27741; KEGG R01969; MetaNetX MNXR103346

5. Purine-Nucleoside Phosphorylase (Deoxyinosine) (PUNP6), EC 2.4.2.1, 2.4.2.4
   Deoxyinosine + phosphate <=> 2-Deoxy-D-ribose 1-phosphate + Hypoxanthine  (cytosol)
   Genes: U91_RS07160 or U91_RS17335
   Rhea 27753; KEGG R02748; MetaNetX MNXR103348

6. Purine-Nucleoside Phosphorylase (Inosine) (PUNP5), EC 2.4.2.1, 2.4.2.15
   Inosine + phosphate <=> Hypoxanthine + alpha-D-Ribose 1-phosphate  (cytosol)
   Genes: U91_RS07160 or U91_RS17335
   Rhea 27649; KEGG R01863; MetaNetX MNXR103347

7. Purine-Nucleoside Phosphorylase (Guanosine) (PUNP3), EC 2.4.2.1, 2.4.2.15
   Guanosine + phosphate <=> Guanine + alpha-D-Ribose 1-phosphate  (cytosol)
   Genes: U91_RS07160 or U91_RS17335
   Rhea 13236; KEGG R02147; MetaNetX MNXR103345

8. 5-Nucleotidase (IMP) (NTD11), EC 3.1.3.5, 3.1.3.99
   H2O + IMP => Inosine + phosphate  (cytosol)
   Genes: U91_RS06685
   Rhea 27721; KEGG R01126; MetaNetX MNXR102030

9. xanthine phosphoribosyltransferase (XPPT), EC 2.4.2.22, 2.4.2.8
   5-Phospho-alpha-D-ribose 1-diphosphate + Xanthine => Diphosphate + Xanthosine 5-phosphate  (cytosol)
   Genes: 1158491.3.870.peg
   KEGG R02142; MetaNetX MNXR105243

10. Xanthine phosphoribosyltransferase, reversible (XPPTr), EC 2.4.2.22, 2.4.2.8
   Diphosphate + Xanthosine 5-phosphate <=> 5-Phospho-alpha-D-ribose 1-diphosphate + Xanthine  (cytosol)
   Genes: U91_RS08900 or U91_RS08380
   MetaNetX MNXR70076

Genes: U91_RS11585, U91_RS11590, U91_RS07685, U91_RS06685, U91_RS17335, U91_RS07160, 1158491.3.870.peg, U91_RS08900, U91_RS08380